One carbon pool by folate in Turneriella parva DSM 21527
Subsystem of KBase model GCF_000266885.1, a genome-scale metabolic model of Turneriella parva DSM 21527. It holds 8 reactions and 6 genes.
The model file names no subsystems; reactions are grouped by the subsystem or pathway that their identifiers have in BiGG, VMH, KEGG or MetaCyc, so a group may be only a fragment of its pathway.

reaction | equation | compartment | EC | gene rule | PMID
rxn00910_c0: 5-methyltetrahydrofolate:NADP+ oxidoreductase | NADP + 5-Methyltetrahydrofolate <-> NADPH + H+ + 5-10-Methylenetetrahydrofolate | cytosol | 1.5.1.20 | TURPA_RS11485 | -
rxn00907_c0: 5,10-methylenetetrahydrofolate:NADP+ oxidoreductase | NADP + 5-10-Methylenetetrahydrofolate <-> NADPH + 5-10-Methenyltetrahydrofolate | cytosol | 1.5.1.5 | TURPA_RS14090 | -
rxn01211_c0: 5,10-Methenyltetrahydrofolate 5-hydrolase(decyclizing) | H2O + 5-10-Methenyltetrahydrofolate <-> H+ + 10-Formyltetrahydrofolate | cytosol | 3.5.4.9 | TURPA_RS09745 or TURPA_RS14090 | -
rxn00690_c0: Formate:tetrahydrofolate ligase (ADP-forming) | ATP + Formate + Tetrahydrofolate <-> ADP + Phosphate + 10-Formyltetrahydrofolate | cytosol | 6.3.4.3 | TURPA_RS09745 | -
rxn04954_c0: 5-methyltetrahydrofolate:NAD+ oxidoreductase | NAD + 5-Methyltetrahydrofolate <-> NADH + H+ + 5-10-Methylenetetrahydrofolate | cytosol | 1.5.1.20 | TURPA_RS11485 | -
rxn01653_c0: 5-Formyltetrahydrofolate cyclo-ligase (ADP-forming) | ATP + 5-Formyltetrahydrofolate -> ADP + Phosphate + 5-10-Methenyltetrahydrofolate | cytosol | 6.3.3.2 | TURPA_RS21195 | -
rxn00686_c0: 5,6,7,8-Tetrahydrofolate:NADP+ oxidoreductase | NADP + Tetrahydrofolate <-> NADPH + H+ + Dihydrofolate | cytosol | 1.5.1.3 | TURPA_RS04475 and TURPA_RS03500 | -
rxn01602_c0: Dihydrofolate:NADP+ oxidoreductase | NADP + Dihydrofolate <-> NADPH + H+ + Folate | cytosol | 1.5.1.3 | TURPA_RS04475 and TURPA_RS03500 | -